Purine Nucleotide Cycle in Homo sapiens
Subsystem of S1SBMLmodel (MolecularBioinformatics/NAD-GSMM), a genome-scale metabolic model of Homo sapiens. It holds 3 reactions and 4 genes.

reaction | equation | compartment | EC | gene rule | PMID
AMPD1 AMP + H2O --> IMP + Ammonia | AMP + H + H2O => IMP + Ammonia | unknownCompartment1 | 3.5.4.6 | AMPD1 | -
ADSS GTP + IMP + L-Aspartate --> GDP + Orthophosphate + N6-(1,2-Dicarboxyethyl)-AMP | L-Aspartate + GTP + IMP => N6-(1,2-Dicarboxyethyl)-AMP + GDP + 2 H + Orthophosphate | unknownCompartment1 | 6.3.4.4 | ADSS2 or ADSS1 | -
ADSL1 N6-(1,2-Dicarboxyethyl)-AMP --> Fumarate + AMP | N6-(1,2-Dicarboxyethyl)-AMP => AMP + Fumarate | unknownCompartment1 | 4.3.2.2 | ADSL | -